seed.pwy146 in an organism or community that the file does not name
Subsystem of Bacteria_sp_5 (MetabioinfomicsLab/Sanguineti_2025_code), a genome-scale metabolic model of an organism or community that the file does not name. It holds 7 reactions and 4 genes.

1. L-Glutamate:ammonia ligase (ADP-forming) (rxn00187_c0), EC 6.3.1.2
   NH3 + ATP + L-Glutamate → Phosphate + H+ + ADP + L-Glutamine  (cytosol)
   Genes: mca_mca_bin_89263_contig_84514_591_4
   KEGG R00253; MetaNetX MNXR100024

2. glutamate racemase (rxn00193_c0), EC 5.1.1.3
   L-Glutamate ⇌ D-Glutamate  (cytosol)
   Genes: mca_mca_bin_89263_contig_97926_538_1275
   KEGG R00260; MetaNetX MNXR100288

3. UDP-N-acetylmuramoyl-L-alanine:D-glutamate ligase(ADP-forming) (rxn02008_c0), EC 6.3.2.9
   ATP + D-Glutamate + UDP-N-acetylmuramoyl-L-alanine → Phosphate + H+ + ADP + UDP-N-acetylmuramoyl-L-alanyl-D-glutamate  (cytosol)
   Genes: mca_mca_bin_89263_contig_160949_255_1574
   KEGG R02783; MetaNetX MNXR105038

4. Acetyl-CoA:D-glucosamine-1-phosphate N-acetyltransferase (rxn03638_c0), EC 2.3.1.157
   Acetyl-CoA + D-Glucosamine1-phosphate → H+ + CoA + N-Acetyl-D-glucosamine1-phosphate  (cytosol)
   Genes: mca_mca_bin_89263_contig_117464_177_1190

5. UTP:N-acetyl-alpha-D-glucosamine-1-phosphate uridylyltransferase (rxn00293_c0), EC 2.7.7.23
   UTP + N-Acetyl-D-glucosamine1-phosphate ⇌ PPi + UDP-N-acetylglucosamine  (cytosol)
   Genes: mca_mca_bin_89263_contig_117464_177_1190

6. glutamine synthetase, putative (rxn31278_c0), EC 6.3.1.2
   NH3 + ATP + Undecaprenyl-diphospho-N-acetylmuramoyl-(N-acetylglucosamine)-L-alanyl-D-glutamyl-L-lysyl-D-alanyl-D-alanine → Phosphate + H+ + ADP + Undecaprenyl-diphospho-N-acetylmuramoyl-(N-acetylglucosamine)-L-alanyl-D-glutaminyl-L-lysyl-D-alanyl-D-alanine  (cytosol)
   Genes: mca_mca_bin_89263_contig_84514_591_4

7. glutamine synthetase, putative (rxn31279_c0), EC 6.3.1.2
   NH3 + ATP + Undecaprenyl-diphospho-N-acetylmuramoyl--N-acetylglucosamine-L-ala-D-glu-meso-2-6-diaminopimeloyl-D-ala-D-ala → Phosphate + H+ + ADP + Undecaprenyl-diphospho-N-acetylmuramoyl-(N-acetylglucosamine)-L-alanyl-D-glutaminyl-meso-2,6-diaminopimeloyl-D-alanyl-D-alanine  (cytosol)
   Genes: mca_mca_bin_89263_contig_84514_591_4

Genes: mca_mca_bin_89263_contig_84514_591_4, mca_mca_bin_89263_contig_97926_538_1275, mca_mca_bin_89263_contig_117464_177_1190, mca_mca_bin_89263_contig_160949_255_1574